Path2Models BMID000000142448: Carotenoid biosynthesis
Organism: Mycobacterium tuberculosis (strain ATCC 35801 / TMC 107 / Erdman)
3 reactions and 1 gene.
The model assigns no subsystems; reactions are grouped by the KEGG pathway of their KEGG reaction, so a group may be only a fragment of its pathway. Arrows are two-way because the pipeline did not curate directions.

reaction | equation | compartment | EC | gene rule | PMID
Geranylgeranyl-diphosphate:geranylgeranyl-diphosphate geranylgeranyltransferase | 2 Geranylgeranyl diphosphate <-> diphosphate(3-) + (1R,2R,3R)-prephytoene diphosphate | intracellular | 2.5.1.32, 2.5.1.99 | ERDMAN_3717 | -
prephytoene diphosphate:geranylgeranyl-diphosphate geranylgeranyltransferase | diphosphate(3-) + 15-cis-phytoene <-> (1R,2R,3R)-prephytoene diphosphate | intracellular | 2.5.1.32 | ERDMAN_3717 | -
prephytoene diphosphate:geranylgeranyl-diphosphate geranylgeranyltransferase | diphosphate(3-) + all-trans-phytoene <-> (1R,2R,3R)-prephytoene diphosphate | intracellular | 2.5.1.32, 2.5.1.99 | ERDMAN_3717 | -